Pathway: Chlorocyclohexane and chlorobenzene degradation - Rhodococcus erythropolis PR4
KEGG pathway rer00361
Organism: Rhodococcus erythropolis PR4 (Prokaryotes > Bacteria > Actinomycetota > Rhodococcus)
Derived from the reference map by orthology, which does not show that the pathway is active here.
Class: Metabolism > Xenobiotics biodegradation and metabolism

Reactions
- 2-Chloromaleylacetate => 2-Maleylacetate. 2-Chloromaleylacetate + NADH <=> 2-Maleylacetate + NAD+ + Cl- (R05355, EC 1.3.1.32). Catalysed by maleylacetate reductase: macA (RER_08770).
- 2,5-Dichloro-carboxymethylenebut-2-en-4-olide => 2,5-Dichloro-4-oxohex-2-enedioate. 2,5-Dichloro-carboxymethylenebut-2-en-4-olide + H2O <=> 2,5-Dichloro-4-oxohex-2-enedioate (R06835, EC 3.1.1.45). Catalysed by carboxymethylenebutenolidase: RER_52940, RER_54620.
- 2,5-Dichloro-4-oxohex-2-enedioate => 2-Chloro-3-oxoadipate. 2,5-Dichloro-4-oxohex-2-enedioate + 2 NADH + 2 H+ <=> 2-Chloro-3-oxoadipate + Hydrochloric acid + 2 NAD+ (R06848, EC 1.3.1.32). Catalysed by maleylacetate reductase: macA.
- Chloroacetic acid => Glycolate. Chloroacetic acid + H2O <=> Glycolate + Hydrochloric acid (R05287, EC 3.8.1.2, 3.8.1.3). Catalysed by 2-haloacid dehalogenase: RER_59680; haloacetate dehalogenase: RER_57030.
- cis-2-Chloro-4-carboxymethylenebut-2-en-1,4-olide => 2-Chloromaleylacetate. cis-2-Chloro-4-carboxymethylenebut-2-en-1,4-olide + H2O <=> 2-Chloromaleylacetate (R05511, EC 3.1.1.45). Catalysed by carboxymethylenebutenolidase: RER_52940, RER_54620.
- trans-4-Carboxymethylenebut-2-en-4-olide => 2-Maleylacetate. trans-4-Carboxymethylenebut-2-en-4-olide + H2O <=> 2-Maleylacetate (R06838, EC 3.1.1.45). Catalysed by carboxymethylenebutenolidase: RER_52940, RER_54620.
- 4-Chlorocatechol => 3-Chloro-cis,cis-muconate. 4-Chlorocatechol + Oxygen <=> 3-Chloro-cis,cis-muconate (R04258, EC 1.13.11.1). Catalysed by catechol 1,2-dioxygenase: catA (RER_54230).
- cis-4-Carboxymethylenebut-2-en-4-olide => 2-Maleylacetate. cis-4-Carboxymethylenebut-2-en-4-olide + H2O <=> 2-Maleylacetate (R03893, EC 3.1.1.45). Catalysed by carboxymethylenebutenolidase: RER_52940, RER_54620.
- 3-Chloro-cis,cis-muconate => Protoanemonin. 3-Chloro-cis,cis-muconate <=> Protoanemonin + Hydrochloric acid + CO2 (R05390, EC 5.5.1.1). Catalysed by muconate cycloisomerase: catB (RER_54220).
- Protoanemonin => cis-Acetylacrylate. Protoanemonin + H2O <=> cis-Acetylacrylate (R05510, EC 3.1.1.45). Catalysed by carboxymethylenebutenolidase: RER_52940, RER_54620.
- Tetrachlorocatechol => Tetrachloro-cis,cis-muconate. Tetrachlorocatechol + Oxygen <=> Tetrachloro-cis,cis-muconate (R09134, EC 1.13.11.1). Catalysed by catechol 1,2-dioxygenase: catA.
- 2,3,5-Trichlorodienelactone => 2,3,5-Trichloromaleylacetate. 2,3,5-Trichlorodienelactone + H2O <=> 2,3,5-Trichloromaleylacetate (R09136, EC 3.1.1.45). Catalysed by carboxymethylenebutenolidase: RER_52940, RER_54620.
- 2,3,5-Trichloromaleylacetate => 2,4-Dichloro-3-oxoadipate. 2,3,5-Trichloromaleylacetate + 2 NADH + 2 H+ <=> 2,4-Dichloro-3-oxoadipate + 2 NAD+ + Hydrochloric acid (R09137, EC 1.3.1.32). Catalysed by maleylacetate reductase: macA.
- 2,3,5-Trichloromaleylacetate => 2,4-Dichloro-3-oxoadipate. 2,3,5-Trichloromaleylacetate + 2 NADPH + 2 H+ <=> 2,4-Dichloro-3-oxoadipate + 2 NADP+ + Hydrochloric acid (R09138, EC 1.3.1.32). Catalysed by maleylacetate reductase: macA.
